One subsystem of SRR9222483.asm1 (Gibbons-Lab/2021_microbiome_course_data), a genome-scale metabolic model of an organism or community that the file does not name: 4 reactions and 3 genes.
The model file names no subsystems; reactions are grouped by the subsystem or pathway that their identifiers have in BiGG, VMH, KEGG or MetaCyc, so a group may be only a fragment of its pathway.

1. Cadmium  Cd2  transport out via proton antiport  cytosolexternal
   Cadmium [cytosol] + H+ [periplasm] → Cadmium [extracellular space] + H+ [cytosol]
   Genes: k141_130_39 and k141_130_40 and k141_140_2

2. Cadmium  Cd2  transport out via proton antiport  periplasmexternal
   Cadmium [periplasm] + H+ [periplasm] → Cadmium [extracellular space] + H+ [cytosol]
   Genes: k141_130_39 and k141_130_40 and k141_140_2

3. Zinc  Zn2  transport out via proton antiport  cytosolexternal
   H+ [periplasm] + Zinc [cytosol] → H+ [cytosol] + Zinc [extracellular space]
   Genes: k141_130_39 and k141_130_40 and k141_140_2

4. Zinc  Zn2  transport out via proton antiport  periplasmexternal
   H+ [periplasm] + Zinc [periplasm] → H+ [cytosol] + Zinc [extracellular space]
   Genes: k141_130_39 and k141_130_40 and k141_140_2

Genes: k141_130_39, k141_130_40, k141_140_2

Subsystem: Heavy Metal Tolerance